Cardiolipin Biosynthesis CL(18:1(9Z)/22:5(4Z,7Z,10Z,13Z,16Z)/18:2(9Z,12Z)/14:0) (SMP0215978, PW217671)

Organism: Homo sapiens
Category: Metabolite Pathway / Metabolic

Description
Cardiolipin (CL) is an important component of the inner mitochondrial membrane where it constitutes about 20% of the total lipid composition. It is essential for the optimal function of numerous enzymes that are involved in mitochondrial energy metabolism (Wikipedia). Cardiolipin biosynthesis occurs mainly in the mitochondria, but there also exists an alternative synthesis route for CDP-diacylglycerol that takes place in the endoplasmic reticulum. This second route may supplement this pathway. All membrane-localized enzymes are coloured dark green in the image. First, dihydroxyacetone phosphate (or glycerone phosphate) from glycolysis is used by the cytosolic enzyme glycerol-3-phosphate dehydrogenase [NAD(+)] to synthesize sn-glycerol 3-phosphate. Second, the mitochondrial outer membrane enzyme glycerol-3-phosphate acyltransferase esterifies an acyl-group to the sn-1 position of sn-glycerol 3-phosphate to form 1-acyl-sn-glycerol 3-phosphate (lysophosphatidic acid or LPA). Third, the enzyme 1-acyl-sn-glycerol-3-phosphate acyltransferase converts LPA into phosphatidic acid (PA or 1,2-diacyl-sn-glycerol 3-phosphate) by esterifying an acyl-group to the sn-2 position of the glycerol backbone. PA is then transferred to the inner mitochondrial membrane to continue cardiolipin synthesis. Fourth, magnesium-dependent phosphatidate cytidylyltransferase catalyzes the conversion of PA into CDP-diacylglycerol. Fifth, CDP-diacylglycerol--glycerol-3-phosphate 3-phosphatidyltransferase synthesizes phosphatidylglycerophosphate (PGP). Sixth, phosphatidylglycerophosphatase and protein-tyrosine phosphatase dephosphorylates PGP to form phosphatidylglycerol (PG). Last, cardiolipin synthase catalyzes the synthesis of cardiolipin by transferring a phosphatidyl group from a second CDP-diacylglycerol to PG. It requires a divalent metal cation cofactor.

Reactions among these elements
1. Dihydroxyacetone phosphate + NADH => Glycerol 3-phosphate + NAD; enzyme: Glycerol-3-phosphate dehydrogenase [NAD(+)], cytoplasmic (GPD1)
2. Oleoyl-CoA + Glycerol 3-phosphate => Coenzyme A + LysoPA(18:1(9Z)/0:0); enzyme: Glycerol-3-phosphate acyltransferase (GPAM), glycerol-3-phosphate acyltransferase
3. LysoPA(18:1(9Z)/0:0) + Osbondoyl-CoA => PA(18:1(9Z)/22:5(4Z,7Z,10Z,13Z,16Z)) + Coenzyme A; enzyme: 1-Acyl-sn-glycerol-3-phosphate acyltransferase epsilon (AGPAT5)
4. Cytidine triphosphate + PA(18:1(9Z)/22:5(4Z,7Z,10Z,13Z,16Z)) => Pyrophosphate + CDP-DG(18:1(9Z)/22:5(4Z,7Z,10Z,13Z,16Z)); enzyme: Phosphatidate cytidylyltransferase 2 (CDS2)
5. CDP-DG(18:1(9Z)/22:5(4Z,7Z,10Z,13Z,16Z)) + Glycerol 3-phosphate => PGP(18:1(9Z)/22:5(4Z,7Z,10Z,13Z,16Z)) + Cytidine monophosphate; enzyme: CDP-diacylglycerol--glycerol-3-phosphate 3-phosphatidyltransferase, mitochondrial (PGS1)

Proteins
Glycerol-3-phosphate dehydrogenase [NAD(+)], cytoplasmic (GPD1, P21695); 1-Acyl-sn-glycerol-3-phosphate acyltransferase epsilon (AGPAT5, Q9NUQ2); Phosphatidate cytidylyltransferase 2 (CDS2, O95674); CDP-diacylglycerol--glycerol-3-phosphate 3-phosphatidyltransferase, mitochondrial (PGS1, Q32NB8); Phosphatidylglycerophosphatase and protein-tyrosine phosphatase 1 (PTPMT1, Q8WUK0); Cardiolipin synthase (CRLS1, Q9UJA2); Glycerol-3-phosphate acyltransferase

Genes in the diagram
GPAM

Metabolites
CDP-DG(18:1(9Z)/22:5(4Z,7Z,10Z,13Z,16Z)); Coenzyme A; Cytidine monophosphate; Cytidine triphosphate; Dihydroxyacetone phosphate; Glycerol 3-phosphate; Hydrogen Ion; LysoPA(18:1(9Z)/0:0); NAD; NADH; Oleoyl-CoA; Osbondoyl-CoA; PA(18:1(9Z)/22:5(4Z,7Z,10Z,13Z,16Z)); PG(16:0/16:0); PGP(18:1(9Z)/22:5(4Z,7Z,10Z,13Z,16Z)); Phosphate; Pyrophosphate; Water

References
PMID 16678169, PMID 21173190, PMID 22409430, PMID 16460752, PMID 24549054, PMID 7772607, PMID 14702039, PMID 17974005